canavanine biosynthesis in an organism or community that the file does not name
Subsystem of Generated from BioCyc Pathway/Genome Database (bernardnguyen/RetSynth), a genome-scale metabolic model of an organism or community that the file does not name. It holds 4 reactions.

reaction | equation | compartment | EC | gene rule | PMID
RXN-25 | L-homoserine + ammonium + an oxidized electron acceptor → L-canaline + a reduced electron acceptor + H+ | CCO-CYTOSOL | - | - | -
RXN-9 | L-canaline + carbamoyl phosphate → O-ureidohomoserine + phosphate | CCO-CYTOSOL | 2.1.3.- | - | -
RXN-10 | O-ureidohomoserine + L-aspartate + ATP → H+ + canavaninosuccinate + AMP + diphosphate | CCO-CYTOSOL | 6.3.4.5 | - | -
RXN-22 | canavaninosuccinate → L-canavanine + fumarate | CCO-CYTOSOL | 4.3.2.1 | - | -